Andres (Talon-Jost/SynCom): sucrose biosynthesis II
Organism: an organism or community that the file does not name
20 reactions and 6 genes.

reaction | equation | compartment | EC | gene rule | PMID
rxn00778_c0: D-Ribose 1,5-phosphomutase | Ribose 1-phosphate <=> ribose-5-phosphate | cytosol | 5.4.2.2, 2.7.5.1 | gnl_DSMZ_unitig_0_quiver_consensus_6865532_6866815 | -
rxn01169_c0: ATP:beta-D-glucose 6-phosphotransferase | beta-D-Glucose + ATP => H+ + ADP + beta-D-Glucose 6-phosphate | cytosol | 2.7.1.1, 2.7.1.2 | gnl_DSMZ_unitig_0_quiver_consensus_5282915_5281983 | -
rxn01977_c0: alpha-D-Glucose 6-phosphate ketol-isomerase | D-glucose-6-phosphate <=> beta-D-Glucose 6-phosphate | cytosol | 5.3.1.9 | gnl_DSMZ_unitig_0_quiver_consensus_6033052_6034668 | -
rxn02380_c0: beta-D-Glucose 6-phosphate ketol-isomerase | beta-D-Glucose 6-phosphate <=> D-fructose-6-phosphate | cytosol | 5.3.1.9 | gnl_DSMZ_unitig_0_quiver_consensus_6033052_6034668 | -
rxn00558_c0: D-glucose-6-phosphate aldose-ketose-isomerase | D-glucose-6-phosphate <=> D-fructose-6-phosphate | cytosol | 5.3.1.9 | gnl_DSMZ_unitig_0_quiver_consensus_6033052_6034668 | -
rxn12204_c0: alpha-D-glucose 1,6-phosphomutase | Glucose-1-phosphate <=> beta-D-Glucose 6-phosphate | cytosol | 5.4.2.2, 2.7.5.1 | gnl_DSMZ_unitig_0_quiver_consensus_6865532_6866815 | -
rxn02379_c0: alpha-D-Hexose 1-phosphate 1,6-phosphomutase | alpha-D-Hexose 1-phosphate <=> alpha-D-Hexose 6-phosphate | cytosol | 5.4.2.2, 2.7.5.1 | gnl_DSMZ_unitig_0_quiver_consensus_6865532_6866815 | -
rxn06096_c0: 1,4-alpha-D-Glucan:orthophosphate alpha-D-glucosyltransferase | Phosphate + Starch => Glucose-1-phosphate + Amylose | cytosol | 2.4.1.1 | gnl_DSMZ_unitig_0_quiver_consensus_463239_465650 | -
rxn00213_c0: UTP:alpha-D-glucose-1-phosphate uridylyltransferase | UTP + Glucose-1-phosphate <=> PPi + UDP-glucose | cytosol | 2.7.7.64, 2.7.7.9 | gnl_DSMZ_unitig_0_quiver_consensus_3958141_3957332 | -
rxn00704_c0: alpha-D-Glucose 1-phosphate 1,6-phosphomutase | Glucose-1-phosphate <=> D-glucose-6-phosphate | cytosol | 5.4.2.2, 2.7.5.1 | gnl_DSMZ_unitig_0_quiver_consensus_6865532_6866815 | -
rxn10363_c0: glycogen phosphorylase | Phosphate + branching glycogen <=> Glucose-1-phosphate + glycogen(n-1)branch | cytosol | 2.4.1.1 | gnl_DSMZ_unitig_0_quiver_consensus_463239_465650 | -
rxn08126_c0: Amylomaltase (maltotriose) | Maltose + Amylotriose <=> D-Glucose + Maltotetraose | cytosol | 2.4.1.25, 2.4.1.3 | gnl_DSMZ_unitig_0_quiver_consensus_3739292_3741256 | -
rxn00216_c0: ATP:D-glucose 6-phosphotransferase | D-Glucose + ATP => H+ + ADP + D-glucose-6-phosphate | cytosol | 2.7.1.1, 2.7.1.2 | gnl_DSMZ_unitig_0_quiver_consensus_5282915_5281983 | -
rxn08127_c0: Amylomaltase (maltotetraose) | Maltose + Maltotetraose <=> D-Glucose + Maltopentaose | cytosol | 2.4.1.25, 2.4.1.3 | gnl_DSMZ_unitig_0_quiver_consensus_3739292_3741256 | -
rxn08128_c0: Amylomaltase (maltopentaose) | Maltose + Maltopentaose <=> D-Glucose + Maltohexaose | cytosol | 2.4.1.25, 2.4.1.3 | gnl_DSMZ_unitig_0_quiver_consensus_3739292_3741256 | -
rxn08129_c0: Amylomaltase (maltohexaose) | Maltose + Maltohexaose <=> D-Glucose + Maltoheptaose | cytosol | 2.4.1.25, 2.4.1.3 | gnl_DSMZ_unitig_0_quiver_consensus_3739292_3741256 | -
rxn15115_c0: D-Ribose 1,5-phosphomutase | Ribose 1-phosphate <=> alpha-D-Ribose 5-phosphate | cytosol | 5.4.2.2, 2.7.5.1 | gnl_DSMZ_unitig_0_quiver_consensus_6865532_6866815 | -
rxn15249_c0: ATP:alpha-D-glucose 6-phosphotransferase | ATP + ALPHA-D-GLUCOSE => H+ + ADP + 6-O-phosphonato-alpha-D-glucopyranose | cytosol | 2.7.1.1, 2.7.1.2 | gnl_DSMZ_unitig_0_quiver_consensus_5282915_5281983 | -
rxn15364_c0: alpha-D-Glucose 6-phosphate ketol-isomerase | 6-O-phosphonato-alpha-D-glucopyranose <=> 6-O-phosphonato-beta-D-fructofuranose | cytosol | 5.3.1.9 | gnl_DSMZ_unitig_0_quiver_consensus_6033052_6034668 | -
rxn15594_c0: R06185 | Phosphate + Dextrin => Glucose-1-phosphate + Amylose | cytosol | 2.4.1.1 | gnl_DSMZ_unitig_0_quiver_consensus_463239_465650 | -

Genes: gnl_DSMZ_unitig_0_quiver_consensus_3958141_3957332, gnl_DSMZ_unitig_0_quiver_consensus_5282915_5281983, gnl_DSMZ_unitig_0_quiver_consensus_6033052_6034668, gnl_DSMZ_unitig_0_quiver_consensus_6865532_6866815, gnl_DSMZ_unitig_0_quiver_consensus_463239_465650, gnl_DSMZ_unitig_0_quiver_consensus_3739292_3741256